One subsystem of TBE6-bin-05_model_KBase_model (celawson87/reverseEcology), a genome-scale metabolic model of an organism or community that the file does not name: 10 reactions and 6 genes.
The model file names no subsystems; reactions are grouped by the subsystem or pathway that their identifiers have in BiGG, VMH, KEGG or MetaCyc, so a group may be only a fragment of its pathway.

1. ATP 2 amino 4 hydroxy 6 hydroxymethyl 7 8 dihydropteridine 6 pyrophosphotransferase, EC 2.7.6.3
   ATP + 6-hydroxymethyl dihydropterin <-> AMP + H+ + 2-Amino-4-hydroxy-6-hydroxymethyl-7-8-dihydropteridinediphosphate  (cytosol_0)
   Genes: TBE6-bin-05.genome.CDS.2383

2. 2 amino 4 hydroxy 6 hydroxymethyl 7 8 dihydropteridine diphosphate 4 aminobenzoate 2 amino 4 hydroxydihydropteridine 6 methenyltransferase, EC 2.5.1.15
   ABEE + 2-Amino-4-hydroxy-6-hydroxymethyl-7-8-dihydropteridinediphosphate -> PPi + H+ + Dihydropteroate  (cytosol_0)
   Genes: TBE6-bin-05.genome.CDS.2385

3. 2 amino 4 hydroxy 6 hydroxymethyl 7 8 dihydropteridine 4 aminobenzoate 2 amino 4 hydroxydihydropteridine 6 methenyltransferase, EC 2.5.1.15
   ABEE + 6-hydroxymethyl dihydropterin <-> H2O + Dihydropteroate  (cytosol_0)
   Genes: TBE6-bin-05.genome.CDS.2385

4. 7,8-dihydropteroate:L-glutamate ligase (ADP-forming), EC 6.3.2.12, 6.3.2.17
   ATP + L-Glutamate + Dihydropteroate -> ADP + Phosphate + H+ + Dihydrofolate  (cytosol_0)
   Genes: (TBE6-bin-05.genome.CDS.2557) and (TBE6-bin-05.genome.CDS.2557)

5. chorismate:L-glutamine aminotransferase, EC 2.6.1.85
   L-Glutamine + Chorismate <-> L-Glutamate + ADC  (cytosol_0)
   Genes: ((TBE6-bin-05.genome.CDS.2087)) or ((TBE6-bin-05.genome.CDS.2087)) or ((TBE6-bin-05.genome.CDS.2856))

6. Tetrahydrofolate:L-glutamate gamma-ligase (ADP-forming), EC 6.3.2.17
   ATP + L-Glutamate + Tetrahydrofolate -> ADP + Phosphate + H+ + THF-L-glutamate  (cytosol_0)
   Genes: (TBE6-bin-05.genome.CDS.2557) and (TBE6-bin-05.genome.CDS.2557)

7. GTP 8 9 hydrolase, EC 3.5.4.16
   H2O + GTP -> Formamidopyrimidine nucleoside triphosphate  (cytosol_0)
   Genes: TBE6-bin-05.genome.CDS.2386

8. formamidopyrimidine nucleoside triphosphate amidohydrolase, EC 3.5.4.16
   H2O + Formamidopyrimidine nucleoside triphosphate <-> Formate + H+ + 2,5-Diaminopyrimidine nucleoside triphosphate  (cytosol_0)
   Genes: TBE6-bin-05.genome.CDS.2386

9. 2 5 Diaminopyrimidine nucleoside triphosphate mutase, EC 3.5.4.16
   2,5-Diaminopyrimidine nucleoside triphosphate <-> 2,5-Diamino-6-(5'-triphosphoryl-3',4'-trihydroxy-2'-oxopentyl)- amino-4-oxopyrimidine  (cytosol_0)
   Genes: TBE6-bin-05.genome.CDS.2386

10. 2 Amino 4 hydroxy 6 erythro 1 2 3 trihydroxypropyl dihydropteridine triphosphate hydrolase, EC 3.5.4.16
   2,5-Diamino-6-(5'-triphosphoryl-3',4'-trihydroxy-2'-oxopentyl)- amino-4-oxopyrimidine -> H2O + 7,8-Dihydroneopterin 3'-triphosphate  (cytosol_0)
   Genes: TBE6-bin-05.genome.CDS.2386

Genes: TBE6-bin-05.genome.CDS.2385, TBE6-bin-05.genome.CDS.2386, TBE6-bin-05.genome.CDS.2383, TBE6-bin-05.genome.CDS.2087, TBE6-bin-05.genome.CDS.2856, TBE6-bin-05.genome.CDS.2557

Subsystem: Folate biosynthesis